Lactobacillus zymae strain ACA-DC 3411 (Tjmoutinho/Lactobacillus): Amino sugar and nucleotide sugar metabolism
Organism: Levilactobacillus zymae
13 reactions and 12 genes.
The model file names no subsystems; reactions are grouped by the subsystem or pathway that their identifiers have in BiGG, VMH, KEGG or MetaCyc, so a group may be only a fragment of its pathway.

reaction | equation | compartment | EC | gene rule | PMID
rxn02975_c: CDP-3,6-dideoxy-D-glucose 2-epimerase | CDPparatose <=> CDPtyvelose | cytosol | 5.1.3.10 | 267363_._3_._peg_._874 | -
rxn01505_c: N-Acetyl-D-glucosamine 1-phosphate 1,6-phosphomutase | N-Acetyl-D-glucosamine 6-phosphate <=> N-Acetyl-D-glucosamine1-phosphate | cytosol | 5.4.2.3 | 267363_._3_._peg_._2149 or 267363_._3_._peg_._833 | -
rxn00293_c: UTP:N-acetyl-alpha-D-glucosamine-1-phosphate uridylyltransferase | UTP + N-Acetyl-D-glucosamine1-phosphate <=> PPi + UDP-N-acetylglucosamine | cytosol | 2.7.7.23 | 267363_._3_._peg_._507 and 267363_._3_._peg_._507 | -
rxn00292_c: UDP-N-acetyl-D-glucosamine 2-epimerase | H2O + UDP-N-acetylglucosamine => UDP + N-Acetyl-D-mannosamine | cytosol | 3.2.1.183, 5.1.3.14 | 267363_._3_._peg_._874 | -
rxn00295_c: UDP-N-acetyl-D-glucosamine 4-epimerase | UDP-N-acetylglucosamine <=> UDP-N-acetyl-D-galactosamine | cytosol | 5.1.3.2, 5.1.3.7 | 267363_._3_._peg_._1974 | -
rxn00297_c: UDP-N-acetyl-D-glucosamine 2-epimerase | UDP-N-acetylglucosamine <=> UDP-N-acetyl-D-mannosamine | cytosol | 5.1.3.14 | 267363_._3_._peg_._874 | -
rxn00461_c: Phosphoenolpyruvate:UDP-N-acetyl-D-glucosamine 1-carboxyvinyl-transferase | UDP-N-acetylglucosamine + Phosphoenolpyruvate <=> Phosphate + UDP-N-acetylglucosamine enolpyruvate | cytosol | 2.5.1.7 | 267363_._3_._peg_._1675 or 267363_._3_._peg_._522 | -
rxn02285_c: UDP-N-acetylmuramate:NADP+ oxidoreductase | NADP + UDP-MurNAc <=> NADPH + H+ + UDP-N-acetylglucosamine enolpyruvate | cytosol | 1.1.1.158, 1.3.1.98 | 267363_._3_._peg_._751 | -
rxn01484_c: N-Acetyl-D-glucosamine-6-phosphate amidohydrolase | H2O + N-Acetyl-D-glucosamine 6-phosphate <=> Acetate + D-Glucosamine phosphate | cytosol | 3.5.1.25 | 267363_._3_._peg_._590 | -
rxn00552_c: D-glucosamine-6-phosphate aminohydrolase (ketol isomerizing) | H2O + D-Glucosamine phosphate => NH3 + D-fructose-6-phosphate | cytosol | 3.5.99.6 | 267363_._3_._peg_._761 | -
rxn01485_c: D-Glucosamine 1-phosphate 1,6-phosphomutase | D-Glucosamine1-phosphate <=> D-Glucosamine phosphate | cytosol | 5.4.2.10 | 267363_._3_._peg_._756 | -
rxn03638_c: Acetyl-CoA:D-glucosamine-1-phosphate N-acetyltransferase | Acetyl-CoA + D-Glucosamine1-phosphate => CoA + H+ + N-Acetyl-D-glucosamine1-phosphate | cytosol | 2.3.1.157 | 267363_._3_._peg_._507 and 267363_._3_._peg_._507 | -
rxn01455_c: ATP:D-galacturonate 1-phosphotransferase | ATP + D-Galacturonate <=> ADP + H+ + D-Galacturonate 1-phosphate | cytosol | 2.7.1.44 | 267363_._3_._peg_._1491 | -

Genes: 267363_._3_._peg_._874, 267363_._3_._peg_._1974, 267363_._3_._peg_._2149, 267363_._3_._peg_._833, 267363_._3_._peg_._590, 267363_._3_._peg_._761, 267363_._3_._peg_._751, 267363_._3_._peg_._1675, 267363_._3_._peg_._522, 267363_._3_._peg_._507, 267363_._3_._peg_._1491, 267363_._3_._peg_._756